AGORA2 Moraxella bovoculi 237: Glutamate metabolism
Organism: Moraxella bovoculi 237
8 reactions and 7 genes.
Reactions are grouped by the subsystem they have in other AGORA2 strains.

reaction | equation | compartment | EC | gene rule | PMID
glutamate racemase | D-Glutamate <-> L-glutamate | cytoplasm | 5.1.1.3 | MBO_RS03045 | -
Glutamine Synthetase | ATP + L-glutamate + Ammonium -> ADP + L-glutamine + H+ + phosphate | cytoplasm | 6.3.1.2 | MBO_RS01145 | -
glutaminase | L-glutamine + H2O -> L-glutamate + Ammonium | cytoplasm | 1.4.1.13, 1.4.7.1, 3.5.1.2, 3.5.1.38, 4.3.3.6, 6.3.4.2, 6.3.5.2, 6.3.5.4, 6.3.5.5 | MBO_RS07765 | -
glutamate dehydrogenase (NAD) | L-glutamate + H2O + NAD+ -> 2-Oxoglutarate + H+ + NADH + Ammonium | cytoplasm | 1.4.1.4 | MBO_RS02220 | -
glutamate dehydrogenase (NADP) | L-glutamate + H2O + NADP+ <-> 2-Oxoglutarate + H+ + NADPH + Ammonium | cytoplasm | 1.4.1.4 | MBO_RS05770 | -
L-Glutamate:NADP+ oxidoreductase (transaminating) | 2 L-glutamate + NADP+ <-> 2-Oxoglutarate + L-glutamine + H+ + NADPH | cytoplasm | 1.4.1.13 | MBO_RS05065 and unknown gene | -
1-pyrroline-5-carboxylate dehydrogenase | 1-Pyrroline-5-carboxylate + 2 H2O + NAD+ -> L-glutamate + H+ + NADH | cytoplasm | 1.5.1.12 | MBO_RS02195 | -
1-pyrroline-5-carboxylate dehydrogenase | L-Glutamate 5-semialdehyde + H2O + NAD+ -> L-glutamate + 2 H+ + NADH | cytoplasm | 1.5.1.12 | MBO_RS02195 | -